A KEGG organism pathway
Organism: Chryseobacterium sp. KCF3-3 (Prokaryotes > Bacteria > Bacteroidota > Chryseobacterium)
Genes are placed on KEGG's reference pathway by orthology. The organism may not use every step.
Only part of this genome's gene assignments is listed here.

## Reactions
  Acetyl-CoA <=> Acetoacetyl-CoA. 2 Acetyl-CoA <=> CoA + Acetoacetyl-CoA (R00238, EC 2.3.1.9). Catalysed by acetyl-CoA C-acetyltransferase: KCF3NO3_37010.
  Acetoacetate <=> Acetoacetyl-CoA. Succinyl-CoA + Acetoacetate <=> Succinate + Acetoacetyl-CoA (R00410, EC 2.8.3.5). Catalysed by 3-oxoacid CoA-transferase subunit A: KCF3NO3_30050.
  Pyruvate => (S)-2-Acetolactate. (S)-2-Acetolactate + CO2 <=> 2 Pyruvate (R00226, EC 2.2.1.6). Catalysed by acetolactate synthase I/II/III large subunit: ilvB (KCF3NO3_29020).

This pathway is Butanoate metabolism - Chryseobacterium sp. KCF3-3.
KEGG pathway chrk00650
Class: Metabolism > Carbohydrate metabolism
